# Cardiolipin Biosynthesis CL(14:0/a-17:0/19:0/i-19:0) (PW204448)

Organism: Homo sapiens
Category: Metabolic

## Description
Cardiolipin (CL) is an important component of the inner mitochondrial membrane where it constitutes about 20% of the total lipid composition. It is essential for the optimal function of numerous enzymes that are involved in mitochondrial energy metabolism (Wikipedia). Cardiolipin biosynthesis occurs mainly in the mitochondria, but there also exists an alternative synthesis route for CDP-diacylglycerol that takes place in the endoplasmic reticulum. This second route may supplement this pathway. All membrane-localized enzymes are coloured dark green in the image. First, dihydroxyacetone phosphate (or glycerone phosphate) from glycolysis is used by the cytosolic enzyme glycerol-3-phosphate dehydrogenase [NAD(+)] to synthesize sn-glycerol 3-phosphate. Second, the mitochondrial outer membrane enzyme glycerol-3-phosphate acyltransferase esterifies an acyl-group to the sn-1 position of sn-glycerol 3-phosphate to form 1-acyl-sn-glycerol 3-phosphate (lysophosphatidic acid or LPA). Third, the enzyme 1-acyl-sn-glycerol-3-phosphate acyltransferase converts LPA into phosphatidic acid (PA or 1,2-diacyl-sn-glycerol 3-phosphate) by esterifying an acyl-group to the sn-2 position of the glycerol backbone. PA is then transferred to the inner mitochondrial membrane to continue cardiolipin synthesis. Fourth, magnesium-dependent phosphatidate cytidylyltransferase catalyzes the conversion of PA into CDP-diacylglycerol. Fifth, CDP-diacylglycerol--glycerol-3-phosphate 3-phosphatidyltransferase synthesizes phosphatidylglycerophosphate (PGP). Sixth, phosphatidylglycerophosphatase and protein-tyrosine phosphatase dephosphorylates PGP to form phosphatidylglycerol (PG). Last, cardiolipin synthase catalyzes the synthesis of cardiolipin by transferring a phosphatidyl group from a second CDP-diacylglycerol to PG. It requires a divalent metal cation cofactor.

## References
PMID 16678169, PMID 21173190, PMID 22409430, PMID 16460752